Transport, periplasmatic in Escherichia coli KTE227 (part 4 of 6)
Subsystem of AGORA2 Escherichia coli KTE227, a genome-scale metabolic model of Escherichia coli KTE227, version 2.01. It holds 1134 reactions.

- ATP [cytosol] + Glycerol 3-phosphate [periplasm] + H2O [cytosol] -> ADP [cytosol] + Glycerol 3-phosphate [cytosol] + H+ [cytosol] + phosphate [cytosol]. sn-Glycerol 3-phosphate transport via ABC system, periplasmatic (EC 3.6.3.20), no gene assigned.
- Glycerol 3-phosphate [periplasm] + H+ [periplasm] -> Glycerol 3-phosphate [cytosol] + H+ [cytosol]. glycerol-3-phosphate transport in via proton symport irreversible, periplasmatic, no gene assigned.
- glycolate [extracellular space] <-> glycolate [periplasm]. glycolate diffusion extracellular to periplasm, no gene assigned.
- glycolate [periplasm] + H+ [periplasm] <-> glycolate [cytosol] + H+ [cytosol]. glycolate transport via proton symport, reversible, periplasmatic, no gene assigned.
- Gly-Cys [extracellular space] <-> Gly-Cys [periplasm]. Gly-Cys diffusion extracellular to periplasm, no gene assigned.
- ATP [cytosol] + Gly-Cys [periplasm] + H2O [cytosol] -> ADP [cytosol] + Gly-Cys [cytosol] + H+ [cytosol] + phosphate [cytosol]. Gly-Cys ABC transporter, periplasmatic, no gene assigned.
- Glycerol [extracellular space] <-> Glycerol [periplasm]. Glycerol diffusion extracellular to periplasm, no gene assigned.
- Glycerol [cytosol] <-> Glycerol [periplasm]. Glycerol Transport via Channel, periplasmatic, no gene assigned.
- Glycyl-L-glutamine [extracellular space] <-> Glycyl-L-glutamine [periplasm]. Glycyl-L-glutamine diffusion extracellular to periplasm, no gene assigned.
- ATP [cytosol] + Glycyl-L-glutamine [periplasm] + H2O [cytosol] -> ADP [cytosol] + Glycyl-L-glutamine [cytosol] + H+ [cytosol] + phosphate [cytosol]. Glycyl-L-glutamine transport via ABC system, periplasmatic, no gene assigned.
- Glycyl-L-glutamate [extracellular space] <-> Glycyl-L-glutamate [periplasm]. Glycyl-L-glutamate diffusion extracellular to periplasm, no gene assigned.
- ATP [cytosol] + Glycyl-L-glutamate [periplasm] + H2O [cytosol] -> ADP [cytosol] + Glycyl-L-glutamate [cytosol] + H+ [cytosol] + phosphate [cytosol]. Glycyl-L-glutamate transport via ABC system, periplasmatic, no gene assigned.
- Glycylleucine [extracellular space] <-> Glycylleucine [periplasm]. Glycylleucine diffusion extracellular to periplasm, no gene assigned.
- Glycylleucine [periplasm] + H+ [periplasm] -> Glycylleucine [cytosol] + H+ [cytosol]. Transport of Glycylleucine by the Apical Pept1 Amino Acid Transporters, periplasmatic, no gene assigned.
- Glycyl-L-methionine [extracellular space] <-> Glycyl-L-methionine [periplasm]. Glycyl-L-methionine diffusion extracellular to periplasm, no gene assigned.
- ATP [cytosol] + Glycyl-L-methionine [periplasm] + H2O [cytosol] -> ADP [cytosol] + Glycyl-L-methionine [cytosol] + H+ [cytosol] + phosphate [cytosol]. Glycyl-L-methionine transport via ABC system, periplasmatic, no gene assigned.
- Glycylphenylalanine [extracellular space] <-> Glycylphenylalanine [periplasm]. Glycylphenylalanine diffusion extracellular to periplasm, no gene assigned.
- ATP [cytosol] + Glycylphenylalanine [periplasm] + H2O [cytosol] -> ADP [cytosol] + Glycylphenylalanine [cytosol] + H+ [cytosol] + phosphate [cytosol]. Glycyl-L-phenylalanine transport via ABC system, periplasmatic, no gene assigned.
- Glycylproline [extracellular space] <-> Glycylproline [periplasm]. Glycylproline diffusion extracellular to periplasm, no gene assigned.
- ATP [cytosol] + Glycylproline [periplasm] + H2O [cytosol] -> ADP [cytosol] + Glycylproline [cytosol] + H+ [cytosol] + phosphate [cytosol]. Glycyl-L-proline transport via ABC system, periplasmatic, no gene assigned.
- Glycyl-L-tyrosine [extracellular space] <-> Glycyl-L-tyrosine [periplasm]. Glycyl-L-tyrosine diffusion extracellular to periplasm, no gene assigned.
- ATP [cytosol] + Glycyl-L-tyrosine [periplasm] + H2O [cytosol] -> ADP [cytosol] + Glycyl-L-tyrosine [cytosol] + H+ [cytosol] + phosphate [cytosol]. Glycyl-L-tyrosine transport via ABC system, periplasmatic, no gene assigned.
- Glycine [extracellular space] <-> Glycine [periplasm]. Glycine diffusion extracellular to periplasm, no gene assigned.
- Glycine [periplasm] + H+ [periplasm] <-> Glycine [cytosol] + H+ [cytosol]. Glycine Reversible Transport via Proton Symport, periplasmatic, no gene assigned.
- Gemfibrozil 1-O-Beta-Glucuronide [extracellular space] <-> Gemfibrozil 1-O-Beta-Glucuronide [periplasm]. Gemfibrozil 1-O-Beta-Glucuronide diffusion extracellular to periplasm, no gene assigned.
- Gemfibrozil 1-O-Beta-Glucuronide [periplasm] + H+ [periplasm] -> Gemfibrozil 1-O-Beta-Glucuronide [cytosol] + H+ [cytosol]. Glucuronate transport in via proton symport Gemfibrozil 1-O-Beta-Glucuronide, periplasmatic, no gene assigned.
- M3 Glucuronide [extracellular space] <-> M3 Glucuronide [periplasm]. M3 Glucuronide diffusion extracellular to periplasm, no gene assigned.
- M3 Glucuronide [periplasm] + H+ [periplasm] -> M3 Glucuronide [cytosol] + H+ [cytosol]. Glucuronate transport in via proton symport M3 Glucuronide, periplasmatic, no gene assigned.
- Gemfibrozil M3 (Benzoic Acid Metabolite) [cytosol] -> Gemfibrozil M3 (Benzoic Acid Metabolite) [periplasm]. beta-glucuronidase reaction product export Gemfibrozil M3 (Benzoic Acid Metabolite), periplasmatic, no gene assigned.
- Gemfibrozil M3 (Benzoic Acid Metabolite) [extracellular space] <-> Gemfibrozil M3 (Benzoic Acid Metabolite) [periplasm]. Gemfibrozil M3 (Benzoic Acid Metabolite) diffusion extracellular to periplasm, no gene assigned.
- M2 Glucuronide [extracellular space] <-> M2 Glucuronide [periplasm]. M2 Glucuronide diffusion extracellular to periplasm, no gene assigned.
- M2 Glucuronide [periplasm] + H+ [periplasm] -> M2 Glucuronide [cytosol] + H+ [cytosol]. Glucuronate transport in via proton symport M2 Glucuronide, periplasmatic, no gene assigned.
- Gemfibrozil M2 (Benzyl Alcohol Metabolite) [cytosol] -> Gemfibrozil M2 (Benzyl Alcohol Metabolite) [periplasm]. beta-glucuronidase reaction product export Gemfibrozil M2 (Benzyl Alcohol Metabolite), periplasmatic, no gene assigned.
- Gemfibrozil M2 (Benzyl Alcohol Metabolite) [extracellular space] <-> Gemfibrozil M2 (Benzyl Alcohol Metabolite) [periplasm]. Gemfibrozil M2 (Benzyl Alcohol Metabolite) diffusion extracellular to periplasm, no gene assigned.
- M1 Glucuronide [extracellular space] <-> M1 Glucuronide [periplasm]. M1 Glucuronide diffusion extracellular to periplasm, no gene assigned.
- M1 Glucuronide [periplasm] + H+ [periplasm] -> M1 Glucuronide [cytosol] + H+ [cytosol]. Glucuronate transport in via proton symport M1 Glucuronide, periplasmatic, no gene assigned.
- Gemfibrozil M1 (4-Ring Hydroxylated Metabolite) [cytosol] -> Gemfibrozil M1 (4-Ring Hydroxylated Metabolite) [periplasm]. beta-glucuronidase reaction product export Gemfibrozil M1 (4-Ring Hydroxylated Metabolite), periplasmatic, no gene assigned.
- Gemfibrozil M1 (4-Ring Hydroxylated Metabolite) [extracellular space] <-> Gemfibrozil M1 (4-Ring Hydroxylated Metabolite) [periplasm]. Gemfibrozil M1 (4-Ring Hydroxylated Metabolite) diffusion extracellular to periplasm, no gene assigned.
- Gemfibrozil [cytosol] -> Gemfibrozil [periplasm]. beta-glucuronidase reaction product export Gemfibrozil, periplasmatic, no gene assigned.
- Gemfibrozil [extracellular space] <-> Gemfibrozil [periplasm]. Gemfibrozil diffusion extracellular to periplasm, no gene assigned.
- Guanosine [extracellular space] <-> Guanosine [periplasm]. Guanosine diffusion extracellular to periplasm, no gene assigned.
- Guanosine [periplasm] + H+ [periplasm] <-> Guanosine [cytosol] + H+ [cytosol]. Guanosine Transport in via Proton Symport Reversible, periplasmatic, no gene assigned.
- glucuronide-thiomethyl-acetaminophen conjugate [extracellular space] <-> glucuronide-thiomethyl-acetaminophen conjugate [periplasm]. glucuronide-thiomethyl-acetaminophen conjugate diffusion extracellular to periplasm, no gene assigned.
- glucuronide-thiomethyl-acetaminophen conjugate [periplasm] + H+ [periplasm] -> glucuronide-thiomethyl-acetaminophen conjugate [cytosol] + H+ [cytosol]. Glucuronate transport in via proton symport glucuronide-thiomethyl-acetaminophen conjugate, periplasmatic, no gene assigned.
- H2O [extracellular space] <-> H2O [periplasm]. Water diffusion extracellular to periplasm, no gene assigned.
- H2O [periplasm] <-> H2O [cytosol]. H2O Transport via Diffusion, periplasmatic, no gene assigned.
- Hydrogen [cytosol] <-> Hydrogen [periplasm]. hydrogen transport, periplasmatic, no gene assigned.
- Hydrogen [extracellular space] <-> Hydrogen [periplasm]. Hydrogen diffusion extracellular to periplasm, no gene assigned.
- Hexadecanoate (n-C16:0) [extracellular space] <-> Hexadecanoate (n-C16:0) [periplasm]. Hexadecanoate (n-C16:0) diffusion extracellular to periplasm, no gene assigned.
- H+ [periplasm] + Hexadecanoate (n-C16:0) [periplasm] -> H+ [cytosol] + Hexadecanoate (n-C16:0) [cytosol]. Hexadecanoate transport via proton symport, periplasmatic, no gene assigned.
- hexanesulfonate [extracellular space] <-> hexanesulfonate [periplasm]. hexanesulfonate diffusion extracellular to periplasm, no gene assigned.
- ATP [cytosol] + H2O [cytosol] + hexanesulfonate [periplasm] -> ADP [cytosol] + H+ [cytosol] + hexanesulfonate [cytosol] + phosphate [cytosol]. hexanesulfonate transport via ABC system, periplasmatic, no gene assigned.
- ATP [cytosol] + H2O [cytosol] + Hg2+ [cytosol] -> ADP [cytosol] + H+ [cytosol] + Hg2+ [periplasm] + phosphate [cytosol]. Mercury (Hg+2) ABC transporter, periplasmatic, no gene assigned.
- Hg2+ [extracellular space] <-> Hg2+ [periplasm]. Hg2+ diffusion extracellular to periplasm, no gene assigned.
- L-histidine [extracellular space] <-> L-histidine [periplasm]. L-histidine diffusion extracellular to periplasm, no gene assigned.
- L-histidine [cytosol] <-> L-histidine [periplasm]. Transport of L-Histidine by Y+ Transporter, periplasmatic, no gene assigned.
- ATP [cytosol] + H2O [cytosol] + L-histidine [periplasm] -> ADP [cytosol] + H+ [cytosol] + L-histidine [cytosol] + phosphate [cytosol]. L-histidine transport via ABC system, periplasmatic (EC 3.6.3.21), no gene assigned.
- H+ [periplasm] + L-histidine [periplasm] -> H+ [cytosol] + L-histidine [cytosol]. L histidine transport in via proton symport, periplasmatic, no gene assigned.
- Hesperetin 3,7-Diglucuronide [extracellular space] <-> Hesperetin 3,7-Diglucuronide [periplasm]. Hesperetin 3,7-Diglucuronide diffusion extracellular to periplasm, no gene assigned.
- H+ [periplasm] + Hesperetin 3,7-Diglucuronide [periplasm] -> H+ [cytosol] + Hesperetin 3,7-Diglucuronide [cytosol]. Glucuronate transport in via proton symport Hesperetin 3 7-Diglucuronide, periplasmatic, no gene assigned.
- Hesperetin 3-O-Glucuronide 7-Sulfate [extracellular space] <-> Hesperetin 3-O-Glucuronide 7-Sulfate [periplasm]. Hesperetin 3-O-Glucuronide 7-Sulfate diffusion extracellular to periplasm, no gene assigned.
- H+ [periplasm] + Hesperetin 3-O-Glucuronide 7-Sulfate [periplasm] -> H+ [cytosol] + Hesperetin 3-O-Glucuronide 7-Sulfate [cytosol]. Glucuronate transport in via proton symport Hesperetin 3-O-Glucuronide 7-Sulfate, periplasmatic, no gene assigned.
- Hesperetin 3-O-Glucuronide (Aglycone Of Hesperidin) [extracellular space] <-> Hesperetin 3-O-Glucuronide (Aglycone Of Hesperidin) [periplasm]. Hesperetin 3-O-Glucuronide (Aglycone Of Hesperidin) diffusion extracellular to periplasm, no gene assigned.
- H+ [periplasm] + Hesperetin 3-O-Glucuronide (Aglycone Of Hesperidin) [periplasm] -> H+ [cytosol] + Hesperetin 3-O-Glucuronide (Aglycone Of Hesperidin) [cytosol]. Glucuronate transport in via proton symport Hesperetin 3-O-Glucuronide (Aglycone Of Hesperidin), periplasmatic, no gene assigned.
- Hesperetin 3-O-Glucuronide (Aglycone Of Hesperidin) [cytosol] -> Hesperetin 3-O-Glucuronide (Aglycone Of Hesperidin) [periplasm]. beta-glucuronidase reaction product export Hesperetin 3-O-Glucuronide (Aglycone Of Hesperidin), periplasmatic, no gene assigned.
- Hesperetin 3-O-Sulfate [cytosol] -> Hesperetin 3-O-Sulfate [periplasm]. beta-glucuronidase reaction product export Hesperetin 3-O-Sulfate, periplasmatic, no gene assigned.
- Hesperetin 3-O-Sulfate [extracellular space] <-> Hesperetin 3-O-Sulfate [periplasm]. Hesperetin 3-O-Sulfate diffusion extracellular to periplasm, no gene assigned.
- Hesperetin 7-O-Glucuronide 3-Sulfate [extracellular space] <-> Hesperetin 7-O-Glucuronide 3-Sulfate [periplasm]. Hesperetin 7-O-Glucuronide 3-Sulfate diffusion extracellular to periplasm, no gene assigned.
- H+ [periplasm] + Hesperetin 7-O-Glucuronide 3-Sulfate [periplasm] -> H+ [cytosol] + Hesperetin 7-O-Glucuronide 3-Sulfate [cytosol]. Glucuronate transport in via proton symport Hesperetin 7-O-Glucuronide 3-Sulfate, periplasmatic, no gene assigned.
- Hesperetin 7-O-Glucuronide (Aglycone Of Hesperidin) [extracellular space] <-> Hesperetin 7-O-Glucuronide (Aglycone Of Hesperidin) [periplasm]. Hesperetin 7-O-Glucuronide (Aglycone Of Hesperidin) diffusion extracellular to periplasm, no gene assigned.
- H+ [periplasm] + Hesperetin 7-O-Glucuronide (Aglycone Of Hesperidin) [periplasm] -> H+ [cytosol] + Hesperetin 7-O-Glucuronide (Aglycone Of Hesperidin) [cytosol]. Glucuronate transport in via proton symport Hesperetin 7-O-Glucuronide (Aglycone Of Hesperidin), periplasmatic, no gene assigned.
- Hesperetin 7-O-Glucuronide (Aglycone Of Hesperidin) [cytosol] -> Hesperetin 7-O-Glucuronide (Aglycone Of Hesperidin) [periplasm]. beta-glucuronidase reaction product export Hesperetin 7-O-Glucuronide (Aglycone Of Hesperidin), periplasmatic, no gene assigned.
- Hesperetin 7-O-Sulfate [cytosol] -> Hesperetin 7-O-Sulfate [periplasm]. beta-glucuronidase reaction product export Hesperetin 7-O-Sulfate, periplasmatic, no gene assigned.
- Hesperetin 7-O-Sulfate [extracellular space] <-> Hesperetin 7-O-Sulfate [periplasm]. Hesperetin 7-O-Sulfate diffusion extracellular to periplasm, no gene assigned.
- Hesperetin [cytosol] -> Hesperetin [periplasm]. beta-glucuronidase reaction product export Hesperetin, periplasmatic, no gene assigned.
- Hesperetin [extracellular space] <-> Hesperetin [periplasm]. Hesperetin diffusion extracellular to periplasm, no gene assigned.
- Hypoxanthine [extracellular space] <-> Hypoxanthine [periplasm]. Hypoxanthine diffusion extracellular to periplasm, no gene assigned.
- Hypoxanthine [periplasm] -> Hypoxanthine [cytosol]. Hypoxanthine transport irreversible, periplasmatic, no gene assigned.
- H+ [extracellular space] <-> H+ [periplasm]. proton diffusion extracellular to periplasm, no gene assigned.
- ibuprofen acyl glucuronide [extracellular space] <-> ibuprofen acyl glucuronide [periplasm]. ibuprofen acyl glucuronide diffusion extracellular to periplasm, no gene assigned.
- H+ [periplasm] + ibuprofen acyl glucuronide [periplasm] -> H+ [cytosol] + ibuprofen acyl glucuronide [cytosol]. Glucuronate transport in via proton symport ibuprofen acyl glucuronide, periplasmatic, no gene assigned.
- ibuprofen-S [cytosol] -> ibuprofen-S [periplasm]. beta-glucuronidase reaction product export ibuprofen-S, periplasmatic, no gene assigned.
- ibuprofen-S [extracellular space] <-> ibuprofen-S [periplasm]. ibuprofen-S diffusion extracellular to periplasm, no gene assigned.
- L-Idonate [extracellular space] <-> L-Idonate [periplasm]. L-Idonate diffusion extracellular to periplasm, no gene assigned.
- H+ [periplasm] + L-Idonate [periplasm] <-> H+ [cytosol] + L-Idonate [cytosol]. L-idonate transport via proton symport, reversible, periplasmatic (EC 3.6.3), no gene assigned.
- L-isoleucine [extracellular space] <-> L-isoleucine [periplasm]. L-isoleucine diffusion extracellular to periplasm, no gene assigned.
- ATP [cytosol] + H2O [cytosol] + L-isoleucine [periplasm] -> ADP [cytosol] + H+ [cytosol] + L-isoleucine [cytosol] + phosphate [cytosol]. L-isoleucine transport via ABC system, periplasmatic, no gene assigned.
- H+ [periplasm] + L-isoleucine [periplasm] <-> H+ [cytosol] + L-isoleucine [cytosol]. L-isoleucine reversible transport via proton symport, periplasmatic, no gene assigned.
- Indomethacin Glucuronide [extracellular space] <-> Indomethacin Glucuronide [periplasm]. Indomethacin Glucuronide diffusion extracellular to periplasm, no gene assigned.
- H+ [periplasm] + Indomethacin Glucuronide [periplasm] -> H+ [cytosol] + Indomethacin Glucuronide [cytosol]. Glucuronate transport in via proton symport Indomethacin Glucuronide, periplasmatic, no gene assigned.
- Indomethacin [cytosol] -> Indomethacin [periplasm]. beta-glucuronidase reaction product export Indomethacin, periplasmatic, no gene assigned.
- Indomethacin [extracellular space] <-> Indomethacin [periplasm]. Indomethacin diffusion extracellular to periplasm, no gene assigned.
- indole-3-acetate [extracellular space] <-> indole-3-acetate [periplasm]. indole-3-acetate diffusion extracellular to periplasm, no gene assigned.
- H+ [periplasm] + indole-3-acetate [periplasm] <-> H+ [cytosol] + indole-3-acetate [cytosol]. Indole-3-acetate transport in via proton symport reversible, periplasmatic, no gene assigned.
- Indole [extracellular space] <-> Indole [periplasm]. Indole diffusion extracellular to periplasm, no gene assigned.
- H+ [periplasm] + Indole [periplasm] <-> H+ [cytosol] + Indole [cytosol]. Indole transport via proton symport, reversible, periplasmatic, no gene assigned.
- Inosine [extracellular space] <-> Inosine [periplasm]. Inosine diffusion extracellular to periplasm, no gene assigned.
- H+ [periplasm] + Inosine [periplasm] <-> H+ [cytosol] + Inosine [cytosol]. Inosine Transport in via Proton Symport, Reversible, periplasmatic, no gene assigned.
- Indanyl Glucuronide M1 [extracellular space] <-> Indanyl Glucuronide M1 [periplasm]. Indanyl Glucuronide M1 diffusion extracellular to periplasm, no gene assigned.
- H+ [periplasm] + Indanyl Glucuronide M1 [periplasm] -> H+ [cytosol] + Indanyl Glucuronide M1 [cytosol]. Glucuronate transport in via proton symport Indanyl Glucuronide M1, periplasmatic, no gene assigned.
- Indinavir [cytosol] -> Indinavir [periplasm]. beta-glucuronidase reaction product export Indinavir, periplasmatic, no gene assigned.
- Indinavir [extracellular space] <-> Indinavir [periplasm]. Indinavir diffusion extracellular to periplasm, no gene assigned.
- Isethionic acid [extracellular space] <-> Isethionic acid [periplasm]. Isethionic acid diffusion extracellular to periplasm, no gene assigned.
- ATP [cytosol] + H2O [cytosol] + Isethionic acid [periplasm] -> ADP [cytosol] + H+ [cytosol] + Isethionic acid [cytosol] + phosphate [cytosol]. isethionate transport via ABC system, periplasmatic, no gene assigned.
- Isoniazid [extracellular space] <-> Isoniazid [periplasm]. Isoniazid diffusion extracellular to periplasm, no gene assigned.
- Isoniazid [periplasm] <-> Isoniazid [cytosol]. Isoniazid permease, periplasmatic, no gene assigned.
- Isosorbide 5-Mononitrate 2-Beta-D-Glucuronide [extracellular space] <-> Isosorbide 5-Mononitrate 2-Beta-D-Glucuronide [periplasm]. Isosorbide 5-Mononitrate 2-Beta-D-Glucuronide diffusion extracellular to periplasm, no gene assigned.
- H+ [periplasm] + Isosorbide 5-Mononitrate 2-Beta-D-Glucuronide [periplasm] -> H+ [cytosol] + Isosorbide 5-Mononitrate 2-Beta-D-Glucuronide [cytosol]. Glucuronate transport in via proton symport Isosorbide 5-Mononitrate 2-Beta-D-Glucuronide, periplasmatic, no gene assigned.
- Isosorbide 5-Mononitrate [cytosol] -> Isosorbide 5-Mononitrate [periplasm]. beta-glucuronidase reaction product export Isosorbide 5-Mononitrate, periplasmatic, no gene assigned.
- Isosorbide 5-Mononitrate [extracellular space] <-> Isosorbide 5-Mononitrate [periplasm]. Isosorbide 5-Mononitrate  diffusion extracellular to periplasm, no gene assigned.
- Ketoprofen Glucuronide [extracellular space] <-> Ketoprofen Glucuronide [periplasm]. Ketoprofen Glucuronide diffusion extracellular to periplasm, no gene assigned.
- H+ [periplasm] + Ketoprofen Glucuronide [periplasm] -> H+ [cytosol] + Ketoprofen Glucuronide [cytosol]. Glucuronate transport in via proton symport Ketoprofen Glucuronide, periplasmatic, no gene assigned.
- Ketoprofen (2-(3-Benzoylphenyl)Propionic Acid) [cytosol] -> Ketoprofen (2-(3-Benzoylphenyl)Propionic Acid) [periplasm]. beta-glucuronidase reaction product export Ketoprofen (2-(3-Benzoylphenyl)Propionic Acid), periplasmatic, no gene assigned.
- Ketoprofen (2-(3-Benzoylphenyl)Propionic Acid) [extracellular space] <-> Ketoprofen (2-(3-Benzoylphenyl)Propionic Acid) [periplasm]. Ketoprofen (2-(3-Benzoylphenyl)Propionic Acid) diffusion extracellular to periplasm, no gene assigned.
- potassium [extracellular space] <-> potassium [periplasm]. potassium diffusion extracellular to periplasm, no gene assigned.
- potassium [periplasm] <-> potassium [cytosol]. potassium transport via uniport reversible (facilitated diffusion), periplasmatic, no gene assigned.
- H+ [periplasm] + potassium [cytosol] -> H+ [cytosol] + potassium [periplasm]. potassium proton antiporter irreversible, periplasmatic, no gene assigned.
- Lactulose [extracellular space] <-> Lactulose [periplasm]. Lactulose diffusion extracellular to periplasm, no gene assigned.
- H+ [periplasm] + Lactulose [periplasm] <-> H+ [cytosol] + Lactulose [cytosol]. Lactulose transport via proton symport, periplasmatic, no gene assigned.
- D-lactate [extracellular space] <-> D-lactate [periplasm]. D-lactate diffusion extracellular to periplasm, no gene assigned.
- H+ [periplasm] + D-lactate [periplasm] <-> H+ [cytosol] + D-lactate [cytosol]. D-Lactate Transport via Proton Symport, periplasmatic, no gene assigned.
- L-lactate [extracellular space] <-> L-lactate [periplasm]. L-lactate diffusion extracellular to periplasm, no gene assigned.
- H+ [periplasm] + L-lactate [periplasm] <-> H+ [cytosol] + L-lactate [cytosol]. L-Lactate Reversible Transport via Proton Symport, periplasmatic, no gene assigned.
- Lactose [extracellular space] <-> Lactose [periplasm]. Lactose diffusion extracellular to periplasm, no gene assigned.
- ATP [cytosol] + H2O [cytosol] + Lactose [periplasm] -> ADP [cytosol] + H+ [cytosol] + Lactose [cytosol] + phosphate [cytosol]. lactose transport via ABC system (import), periplasmatic, no gene assigned.
- H+ [periplasm] + Lactose [periplasm] <-> H+ [cytosol] + Lactose [cytosol]. Lactose transport via proton symport, periplasmatic, no gene assigned.
- L-cysteate(1-) [extracellular space] <-> L-cysteate(1-) [periplasm]. L-cysteate(1-) diffusion extracellular to periplasm, no gene assigned.
- L-cysteate(1-) [periplasm] + ATP [cytosol] + H2O [cytosol] -> L-cysteate(1-) [cytosol] + ADP [cytosol] + H+ [cytosol] + phosphate [cytosol]. L-cysteate transport via ABC system, periplasmatic, no gene assigned.
- L-leucine [extracellular space] <-> L-leucine [periplasm]. L-leucine diffusion extracellular to periplasm, no gene assigned.
- ATP [cytosol] + H2O [cytosol] + L-leucine [periplasm] -> ADP [cytosol] + H+ [cytosol] + L-leucine [cytosol] + phosphate [cytosol]. L-leucine transport via ABC system, periplasmatic, no gene assigned.
- H+ [periplasm] + L-leucine [periplasm] <-> H+ [cytosol] + L-leucine [cytosol]. L-leucine reversible transport via proton symport, periplasmatic, no gene assigned.
- Losartan-E3174/ losartan-M6 [cytosol] -> Losartan-E3174/ losartan-M6 [periplasm]. beta-glucuronidase reaction product export Losartan-E3174/ losartan-M6, periplasmatic, no gene assigned.
- Losartan-E3174/ losartan-M6 [extracellular space] <-> Losartan-E3174/ losartan-M6 [periplasm]. Losartan-E3174/ losartan-M6 diffusion extracellular to periplasm, no gene assigned.
- Losartan-N1-glucuronide [extracellular space] <-> Losartan-N1-glucuronide [periplasm]. Losartan-N1-glucuronide diffusion extracellular to periplasm, no gene assigned.
- H+ [periplasm] + Losartan-N1-glucuronide [periplasm] -> H+ [cytosol] + Losartan-N1-glucuronide [cytosol]. Glucuronate transport in via proton symport Losartan-N1-glucuronide, periplasmatic, no gene assigned.
- Losartan-M4 (glucuronide derivative) [extracellular space] <-> Losartan-M4 (glucuronide derivative) [periplasm]. Losartan-M4 (glucuronide derivative) diffusion extracellular to periplasm, no gene assigned.
- H+ [periplasm] + Losartan-M4 (glucuronide derivative) [periplasm] -> H+ [cytosol] + Losartan-M4 (glucuronide derivative) [cytosol]. Glucuronate transport in via proton symport Losartan-M4 (glucuronide derivative), periplasmatic, no gene assigned.
- Losartan-N2-glucuronide / Losartan-M7 [extracellular space] <-> Losartan-N2-glucuronide / Losartan-M7 [periplasm]. Losartan-N2-glucuronide / Losartan-M7 diffusion extracellular to periplasm, no gene assigned.
- H+ [periplasm] + Losartan-N2-glucuronide / Losartan-M7 [periplasm] -> H+ [cytosol] + Losartan-N2-glucuronide / Losartan-M7 [cytosol]. Glucuronate transport in via proton symport Losartan-N2-glucuronide / Losartan-M7, periplasmatic, no gene assigned.
- Losartan [cytosol] -> Losartan [periplasm]. beta-glucuronidase reaction product export Losartan, periplasmatic, no gene assigned.
- Losartan [extracellular space] <-> Losartan [periplasm]. Losartan diffusion extracellular to periplasm, no gene assigned.
- Glycodeoxycholic Acid [extracellular space] <-> Glycodeoxycholic Acid [periplasm]. Glycodeoxycholic Acid diffusion extracellular to periplasm, no gene assigned.
- Maltohexaose [extracellular space] <-> Maltohexaose [periplasm]. Maltohexaose diffusion extracellular to periplasm, no gene assigned.
- ATP [cytosol] + H2O [cytosol] + Maltohexaose [periplasm] -> ADP [cytosol] + H+ [cytosol] + Maltohexaose [cytosol] + phosphate [cytosol]. maltohexaose transport via ABC system, periplasmatic, no gene assigned.
- maltotriose [extracellular space] <-> maltotriose [periplasm]. maltotriose diffusion extracellular to periplasm, no gene assigned.
- ATP [cytosol] + H2O [cytosol] + maltotriose [periplasm] -> ADP [cytosol] + H+ [cytosol] + maltotriose [cytosol] + phosphate [cytosol]. Maltotriose transport via ABC system, periplasmatic (EC 3.6.3), no gene assigned.
- Maltose [extracellular space] <-> Maltose [periplasm]. Maltose diffusion extracellular to periplasm, no gene assigned.
- ATP [cytosol] + H2O [cytosol] + Maltose [periplasm] -> ADP [cytosol] + H+ [cytosol] + Maltose [cytosol] + phosphate [cytosol]. maltose transport via ABC system, periplasmatic (EC 3.6.3.19), no gene assigned.
- Maltose [periplasm] + Phosphoenolpyruvate [cytosol] -> Maltose 6-phosphate [cytosol] + Pyruvate [cytosol]. maltose transport via PEP:Pyr PTS, periplasmatic, no gene assigned.
- L-malate [extracellular space] <-> L-malate [periplasm]. (S)-malate(2-) diffusion extracellular to periplasm, no gene assigned.
- 2 H+ [periplasm] + L-malate [periplasm] -> 2 H+ [cytosol] + L-malate [cytosol]. Malate transport via proton symport (2 H), periplasmatic, no gene assigned.
- H+ [periplasm] + L-malate [periplasm] <-> H+ [cytosol] + L-malate [cytosol]. L-malate reversible transport via proton symport, periplasmatic, no gene assigned.
- D-Mannose 6-phosphate [extracellular space] <-> D-Mannose 6-phosphate [periplasm]. D-Mannose 6-phosphate diffusion extracellular to periplasm, no gene assigned.
- D-Mannose 6-phosphate [periplasm] + 2 phosphate [cytosol] -> D-Mannose 6-phosphate [cytosol] + 2 phosphate [periplasm]. Mannose-6-phosphate transport via phosphate antiport, periplasmatic, no gene assigned.
- mannotriose (beta-1,4) [extracellular space] <-> mannotriose (beta-1,4) [periplasm]. mannotriose (beta-1,4) diffusion extracellular to periplasm, no gene assigned.
- ATP [cytosol] + H2O [cytosol] + mannotriose (beta-1,4) [periplasm] -> ADP [cytosol] + H+ [cytosol] + mannotriose (beta-1,4) [cytosol] + phosphate [cytosol]. mannotriose transport via ABC transporter, periplasmatic, no gene assigned.
- D-Mannose [extracellular space] <-> D-Mannose [periplasm]. D-Mannose diffusion extracellular to periplasm, no gene assigned.
- ATP [cytosol] + H2O [cytosol] + D-Mannose [periplasm] -> ADP [cytosol] + H+ [cytosol] + D-Mannose [cytosol] + phosphate [cytosol]. mannose transport via ABC transporter, periplasmatic, no gene assigned.
- D-Mannose [periplasm] + Phosphoenolpyruvate [cytosol] -> D-Mannose 6-phosphate [cytosol] + Pyruvate [cytosol]. D-mannose transport via PEP:Pyr PTS, periplasmatic, no gene assigned.
- Midazolam-Glucuronide [extracellular space] <-> Midazolam-Glucuronide [periplasm]. Midazolam-Glucuronide diffusion extracellular to periplasm, no gene assigned.
- H+ [periplasm] + Midazolam-Glucuronide [periplasm] -> H+ [cytosol] + Midazolam-Glucuronide [cytosol]. Glucuronate transport in via proton symport Midazolam-glucuronide, periplasmatic, no gene assigned.
- Midazolam Glucuronide [extracellular space] <-> Midazolam Glucuronide [periplasm]. Midazolam Glucuronide diffusion extracellular to periplasm, no gene assigned.
- H+ [periplasm] + Midazolam Glucuronide [periplasm] -> H+ [cytosol] + Midazolam Glucuronide [cytosol]. Glucuronate transport in via proton symport Midazolam Glucuronide, periplasmatic, no gene assigned.
- Midazolam [cytosol] -> Midazolam [periplasm]. beta-glucuronidase reaction product export Midazolam, periplasmatic, no gene assigned.
- Midazolam [extracellular space] <-> Midazolam [periplasm]. Midazolam diffusion extracellular to periplasm, no gene assigned.
- methanol [extracellular space] <-> methanol [periplasm]. methanol diffusion extracellular to periplasm, no gene assigned.
- methanol [periplasm] <-> methanol [cytosol]. Methanol Diffusion, periplasmatic, no gene assigned.
- L-methionyl-L-alanine [extracellular space] <-> L-methionyl-L-alanine [periplasm]. L-methionyl-L-alanine diffusion extracellular to periplasm, no gene assigned.
- ATP [cytosol] + H2O [cytosol] + L-methionyl-L-alanine [periplasm] -> ADP [cytosol] + H+ [cytosol] + L-methionyl-L-alanine [cytosol] + phosphate [cytosol]. L-methionyl-L-alanine transport via ABC system, periplasmatic, no gene assigned.
- L-methionine-R-sulfoxide [extracellular space] <-> L-methionine-R-sulfoxide [periplasm]. L-methionine-R-sulfoxide diffusion extracellular to periplasm, no gene assigned.
- ATP [cytosol] + H2O [cytosol] + L-methionine-R-sulfoxide [periplasm] -> ADP [cytosol] + H+ [cytosol] + L-methionine-R-sulfoxide [cytosol] + phosphate [cytosol]. L-methionine R-oxide transport via ABC system, periplasmatic, no gene assigned.
- L-Methionine Sulfoxide [extracellular space] <-> L-Methionine Sulfoxide [periplasm]. L-Methionine Sulfoxide diffusion extracellular to periplasm, no gene assigned.
- ATP [cytosol] + H2O [cytosol] + L-Methionine Sulfoxide [periplasm] -> ADP [cytosol] + H+ [cytosol] + L-Methionine Sulfoxide [cytosol] + phosphate [cytosol]. L-methionine S-oxide transport via ABC system, periplasmatic, no gene assigned.
- D-Methionine [extracellular space] <-> D-Methionine [periplasm]. D-Methionine diffusion extracellular to periplasm, no gene assigned.
- ATP [cytosol] + H2O [cytosol] + D-Methionine [periplasm] -> ADP [cytosol] + H+ [cytosol] + D-Methionine [cytosol] + phosphate [cytosol]. D-methionine transport via ABC system, periplasmatic, no gene assigned.
- L-methionine [extracellular space] <-> L-methionine [periplasm]. L-methionine diffusion extracellular to periplasm, no gene assigned.
- magnesium [extracellular space] <-> magnesium [periplasm]. magnesium diffusion extracellular to periplasm, no gene assigned.
- ATP [cytosol] + H2O [cytosol] + magnesium [periplasm] -> ADP [cytosol] + H+ [cytosol] + magnesium [cytosol] + phosphate [cytosol]. magnesium transport via ABC system, periplasmatic, no gene assigned.
- magnesium [cytosol] <-> magnesium [periplasm]. magnesium transport in/out via permease (no H+), periplasmatic, no gene assigned.
- Misonidazole Glucuronide [extracellular space] <-> Misonidazole Glucuronide [periplasm]. Misonidazole Glucuronide diffusion extracellular to periplasm, no gene assigned.
- H+ [periplasm] + Misonidazole Glucuronide [periplasm] -> H+ [cytosol] + Misonidazole Glucuronide [cytosol]. Glucuronate transport in via proton symport Misonidazole Glucuronide, periplasmatic, no gene assigned.
- Misonidazole [cytosol] -> Misonidazole [periplasm]. beta-glucuronidase reaction product export Misonidazole, periplasmatic, no gene assigned.
- Misonidazole [extracellular space] <-> Misonidazole [periplasm]. Misonidazole diffusion extracellular to periplasm, no gene assigned.
- Menaquinone 8 [cytosol] <-> Menaquinone 8 [periplasm]. Menaquinone Secretion/ Uptake (Menaquinone 8), periplasmatic, no gene assigned.
- Menaquinone 8 [extracellular space] <-> Menaquinone 8 [periplasm]. Menaquinone 8 diffusion extracellular to periplasm, no gene assigned.
- Mn2+ [extracellular space] <-> Mn2+ [periplasm]. Mn2+ diffusion extracellular to periplasm, no gene assigned.
- ATP [cytosol] + H2O [cytosol] + Mn2+ [periplasm] -> ADP [cytosol] + H+ [cytosol] + Mn2+ [cytosol] + phosphate [cytosol]. manganese transport via ABC system, periplasmatic, no gene assigned.
- H+ [periplasm] + Mn2+ [periplasm] -> H+ [cytosol] + Mn2+ [cytosol]. manganese transport in via proton symport, periplasmatic, no gene assigned.
- D-Mannitol [extracellular space] <-> D-Mannitol [periplasm]. D-Mannitol diffusion extracellular to periplasm, no gene assigned.
- D-Mannitol [periplasm] + Phosphoenolpyruvate [cytosol] -> D-Mannitol 1-phosphate [cytosol] + Pyruvate [cytosol]. mannitol transport via PEP:Pyr PTS, periplasmatic, no gene assigned.
- 3-(n-Morpholino)Propanesulfonic Acid [extracellular space] <-> 3-(n-Morpholino)Propanesulfonic Acid [periplasm]. 3-(n-Morpholino)Propanesulfonic Acid diffusion extracellular to periplasm, no gene assigned.
- ATP [cytosol] + H2O [cytosol] + 3-(n-Morpholino)Propanesulfonic Acid [periplasm] -> ADP [cytosol] + H+ [cytosol] + 3-(n-Morpholino)Propanesulfonic Acid [cytosol] + phosphate [cytosol]. MOPS transport via ABC system, periplasmatic, no gene assigned.